iCH360_with_rpp (MathiasWagner-99/RuBisCO-Oxygenation-Data-analysis): Methionine Metabolism
Organism: Escherichia coli str. K-12 substr. MG1655
4 reactions and 6 genes.
The model file names no subsystems; reactions are grouped by the subsystem or pathway that their identifiers have in BiGG, VMH, KEGG or MetaCyc, so a group may be only a fragment of its pathway.

reaction | equation | compartment | EC | gene rule | PMID
Homoserine O-succinyltransferase | L-Homoserine + Succinyl-CoA => CoA + O-Succinyl-L-homoserine | cytosol | 2.3.1.46 | metA [b4013] | -
O-succinylhomoserine lyase (L-cysteine) | L-Cysteine + O-Succinyl-L-homoserine => L-Cystathionine + H+ + Succinate | cytosol | 2.5.1.48 | metB [b3939] | -
Cystathionine b-lyase | L-Cystathionine + H2O => L-Homocysteine + Ammonium + Pyruvate | cytosol | 4.4.1.8 | malY [b1622] or metC [b3008] | -
Methionine synthase | 5-Methyltetrahydrofolate + L-Homocysteine => H+ + L-Methionine + 5,6,7,8-Tetrahydrofolate | cytosol | 2.1.1.13 | metH [b4019] or metE [b3829] | -

Genes: metA, malY, metC, metB, metH, metE